A KEGG organism pathway
Organism: Methylobacterium sp. XJLW (Prokaryotes > Bacteria > Alphaproteobacteria > Methylobacterium)
Genes are placed on KEGG's reference pathway by orthology. The organism may not use every step.
Only part of this genome's gene assignments is listed here.

## Reaction sequence 1 (genes listed for only part of it)
(1) Pantothenate => D-4'-Phosphopantothenate. Reaction R03018.
(2) D-4'-Phosphopantothenate => (R)-4'-Phosphopantothenoyl-L-cysteine. CTP + D-4'-Phosphopantothenate + L-Cysteine <=> CMP + Diphosphate + (R)-4'-Phosphopantothenoyl-L-cysteine (R04231, EC 6.3.2.5). Catalysed by phosphopantothenoylcysteine decarboxylase / phosphopantothenate---cysteine ligase: A3862_26550.
(3) (R)-4'-Phosphopantothenoyl-L-cysteine => Pantetheine 4'-phosphate. (R)-4'-Phosphopantothenoyl-L-cysteine <=> Pantetheine 4'-phosphate + CO2 (R03269, EC 4.1.1.36). Catalysed by phosphopantothenoylcysteine decarboxylase / phosphopantothenate---cysteine ligase: A3862_26550.
(4) Pantetheine 4'-phosphate => Dephospho-CoA. ATP + Pantetheine 4'-phosphate <=> Diphosphate + Dephospho-CoA (R03035, EC 2.7.7.3). Catalysed by pantetheine-phosphate adenylyltransferase: A3862_20065.
(5) Dephospho-CoA => CoA. Reaction R00130.

## Reaction sequence 2 (genes listed for only part of it)
(1) IMP => N6-(1,2-Dicarboxyethyl)-AMP. Reaction R01135.
(2) N6-(1,2-Dicarboxyethyl)-AMP => AMP. N6-(1,2-Dicarboxyethyl)-AMP <=> Fumarate + AMP (R01083, EC 4.3.2.2). Catalysed by adenylosuccinate lyase: A3862_02505.
(3) AMP => ADP. ATP + AMP <=> 2 ADP (R00127, EC 2.7.4.3). Catalysed by adenylate kinase: A3862_19810.
(4) ADP => ATP. Reaction R00331.

## Reaction sequence 3 (genes listed for only part of it)
(1) Octanoyl-[acp] => [Lipoyl-carrier protein E2]-N6-octanoyl-L-lysine. Octanoyl-[acp] + Lipoyl-carrier protein E2 <=> [Lipoyl-carrier protein E2]-N6-octanoyl-L-lysine + Acyl-carrier protein (R12427, EC 2.3.1.181). Catalysed by lipoyl(octanoyl) transferase: A3862_12415.
(2) [Lipoyl-carrier protein E2]-N6-octanoyl-L-lysine => Enzyme N6-(dihydrolipoyl)lysine. Reaction R12423.
(3) From the substrate of step 1: Octanoyl-[acp] => [Glycine cleavage system H]-N6-octanoyl-L-lysine. Octanoyl-[acp] + Glycine cleavage system H <=> [Glycine cleavage system H]-N6-octanoyl-L-lysine + Acyl-carrier protein (R12428, EC 2.3.1.181). Catalysed by lipoyl(octanoyl) transferase: A3862_12415.
(4) [Glycine cleavage system H]-N6-octanoyl-L-lysine => Dihydrolipoylprotein. Reaction R12424.

## Reaction sequence 4 (genes listed for only part of it)
(1) Malonyl-[acyl-carrier protein] => Malonyl-[acp] methyl ester. Reaction R09543.
(2) Malonyl-[acp] methyl ester => 3-Ketoglutaryl-[acp] methyl ester. Malonyl-[acp] methyl ester + Malonyl-[acyl-carrier protein] <=> 3-Ketoglutaryl-[acp] methyl ester + CO2 + Acyl-carrier protein (R10115, EC 2.3.1.179, 2.3.1.41). Catalysed by 3-oxoacyl-[acyl-carrier-protein] synthase I: A3862_18330; 3-oxoacyl-[acyl-carrier-protein] synthase II: A3862_06015, A3862_16595, A3862_21435.
(3) 3-Ketoglutaryl-[acp] methyl ester => 3-Hydroxyglutaryl-[acp] methyl ester. 3-Ketoglutaryl-[acp] methyl ester + NADPH + H+ <=> 3-Hydroxyglutaryl-[acp] methyl ester + NADP+ (R10116, EC 1.1.1.100). Catalysed by 3-oxoacyl-[acyl-carrier protein] reductase: A3862_05155, A3862_16600, fabG (A3862_17530), A3862_21445, A3862_22270, A3862_29035.
(4) 3-Hydroxyglutaryl-[acp] methyl ester => Enoylglutaryl-[acp] methyl ester. 3-Hydroxyglutaryl-[acp] methyl ester <=> Enoylglutaryl-[acp] methyl ester + H2O (R10117, EC 4.2.1.59). Catalysed by 3-hydroxyacyl-[acyl-carrier-protein] dehydratase: A3862_06020, A3862_14270.
(5) Enoylglutaryl-[acp] methyl ester => Glutaryl-[acp] methyl ester. Enoylglutaryl-[acp] methyl ester + NADPH + H+ <=> Glutaryl-[acp] methyl ester + NADP+ (R10118, EC 1.3.1.10). Catalysed by enoyl-[acyl-carrier protein] reductase I: A3862_03055, A3862_18335.
(6) Glutaryl-[acp] methyl ester => 3-Ketopimeloyl-[acp] methyl ester. Glutaryl-[acp] methyl ester + Malonyl-[acyl-carrier protein] <=> 3-Ketopimeloyl-[acp] methyl ester + CO2 + Acyl-carrier protein (R10119, EC 2.3.1.179, 2.3.1.41). Catalysed by 3-oxoacyl-[acyl-carrier-protein] synthase I: A3862_18330; 3-oxoacyl-[acyl-carrier-protein] synthase II: A3862_06015, A3862_16595, A3862_21435.
(7) 3-Ketopimeloyl-[acp] methyl ester => 3-Hydroxypimeloyl-[acp] methyl ester. 3-Ketopimeloyl-[acp] methyl ester + NADPH + H+ <=> 3-Hydroxypimeloyl-[acp] methyl ester + NADP+ (R10120, EC 1.1.1.100). Catalysed by 3-oxoacyl-[acyl-carrier protein] reductase: A3862_05155, A3862_16600, fabG, A3862_21445, A3862_22270, A3862_29035.
(8) 3-Hydroxypimeloyl-[acp] methyl ester => Enoylpimeloyl-[acp] methyl ester. 3-Hydroxypimeloyl-[acp] methyl ester <=> Enoylpimeloyl-[acp] methyl ester + H2O (R10121, EC 4.2.1.59). Catalysed by 3-hydroxyacyl-[acyl-carrier-protein] dehydratase: A3862_06020, A3862_14270.
(9) Enoylpimeloyl-[acp] methyl ester => Pimeloyl-[acyl-carrier protein] methyl ester. Enoylpimeloyl-[acp] methyl ester + NADPH + H+ <=> Pimeloyl-[acyl-carrier protein] methyl ester + NADP+ (R10122, EC 1.3.1.10). Catalysed by enoyl-[acyl-carrier protein] reductase I: A3862_03055, A3862_18335.
(10) Pimeloyl-[acyl-carrier protein] methyl ester => Pimeloyl-[acyl-carrier protein]. Reaction R09725.

## Further reactions
Cobalt-sirohydrochlorin => Cobalt-factor III. Cobalt-sirohydrochlorin + S-Adenosyl-L-methionine <=> Cobalt-factor III + S-Adenosyl-L-homocysteine (R05808, EC 2.1.1.151). Catalysed by precorrin-2/cobalt-factor-2 C20-methyltransferase: A3862_16360.
Cobalt-precorrin 8 <=> Cobyrinate (R05814, EC 5.4.99.60). Catalysed by precorrin-8X/cobalt-precorrin-8 methylmutase: cobH (A3862_16365).
Precorrin 2 => Precorrin 3A. S-Adenosyl-L-methionine + Precorrin 2 <=> S-Adenosyl-L-homocysteine + Precorrin 3A + H+ (R03948, EC 2.1.1.130). Catalysed by precorrin-2/cobalt-factor-2 C20-methyltransferase: A3862_16360.
Precorrin 8X <=> Hydrogenobyrinate (R05177, EC 5.4.99.61). Catalysed by precorrin-8X/cobalt-precorrin-8 methylmutase: cobH.
Hydroxymethylbilane => Uroporphyrinogen III. Hydroxymethylbilane <=> Uroporphyrinogen III + H2O (R03165, EC 4.2.1.75). Catalysed by uroporphyrinogen-III synthase: A3862_20605.
Uroporphyrinogen III => Coproporphyrinogen III. Uroporphyrinogen III <=> Coproporphyrinogen III + 4 CO2 (R03197, EC 4.1.1.37). Catalysed by uroporphyrinogen decarboxylase: A3862_09920.
Protoporphyrinogen IX => Protoporphyrin. Protoporphyrinogen IX + 3 Acceptor <=> Protoporphyrin + 3 Reduced acceptor (R12605, EC 1.3.99.-). Catalysed by protoporphyrinogen IX oxidase: A3862_09925.
Riboflavin => FMN. ATP + Riboflavin <=> ADP + FMN (R00549, EC 2.7.1.26). Catalysed by riboflavin kinase / FMN adenylyltransferase: A3862_26135.
FMN => FAD. ATP + FMN <=> Diphosphate + FAD (R00161, EC 2.7.7.2). Catalysed by riboflavin kinase / FMN adenylyltransferase: A3862_26135.
1-Deoxy-D-xylulose 5-phosphate + Iminoglycine + Thiocarboxy-[sulfur-carrier protein] => 2-[(2R,5Z)-2-Carboxy-4-methylthiazol-5(2H)-ylidene]ethyl phosphate. 1-Deoxy-D-xylulose 5-phosphate + Iminoglycine + Thiocarboxy-[sulfur-carrier protein] <=> 2-[(2R,5Z)-2-Carboxy-4-methylthiazol-5(2H)-ylidene]ethyl phosphate + Sulfur-carrier protein + 2 H2O (R10247, EC 2.8.1.10). Catalysed by thiazole synthase: thiG (A3862_28035).
Aminoimidazole ribotide => 4-Amino-2-methyl-5-(phosphooxymethyl)pyrimidine. Aminoimidazole ribotide + S-Adenosyl-L-methionine <=> 4-Amino-2-methyl-5-(phosphooxymethyl)pyrimidine + 5'-Deoxyadenosine + L-Methionine + Formate + CO (R03472, EC 4.1.99.17). Catalysed by phosphomethylpyrimidine synthase: A3862_15955.
Demethylmenaquinol => Menaquinol. Demethylmenaquinol + S-Adenosyl-L-methionine <=> Menaquinol + S-Adenosyl-L-homocysteine (R09736, EC 2.1.1.163). Catalysed by demethylmenaquinone methyltransferase / 2-methoxy-6-polyprenyl-1,4-benzoquinol methylase: A3862_18395.
2-Methoxy-6-all-trans-polyprenyl-1,4-benzoquinol => 5-Methoxy-2-methyl-3-(all-trans-polyprenyl)benzene-1,4-diol. S-Adenosyl-L-methionine + 2-Methoxy-6-all-trans-polyprenyl-1,4-benzoquinol <=> S-Adenosyl-L-homocysteine + 5-Methoxy-2-methyl-3-(all-trans-polyprenyl)benzene-1,4-diol (R09737, EC 2.1.1.201). Catalysed by demethylmenaquinone methyltransferase / 2-methoxy-6-polyprenyl-1,4-benzoquinol methylase: A3862_18395.
Adenosyl cobyrinate a,c diamide => Adenosyl cobyrinate hexaamide. Adenosyl cobyrinate a,c diamide + 4 L-Glutamine + 4 ATP + 4 H2O <=> Adenosyl cobyrinate hexaamide + 4 L-Glutamate + 4 Orthophosphate + 4 ADP (R05225, EC 6.3.5.10). Catalysed by adenosylcobyric acid synthase: A3862_23525.
Adenosine-GDP-cobinamide + alpha-Ribazole => Cobamide coenzyme. Cobamide coenzyme + GMP <=> Adenosine-GDP-cobinamide + alpha-Ribazole (R05223, EC 2.7.8.26). Catalysed by adenosylcobinamide-GDP ribazoletransferase: A3862_21075.
L-Formylkynurenine => L-Kynurenine. L-Formylkynurenine + H2O <=> Formate + L-Kynurenine (R01959, EC 3.5.1.9). Catalysed by arylformamidase: A3862_15185.
7,8-Dihydroneopterin => 6-(Hydroxymethyl)-7,8-dihydropterin. 7,8-Dihydroneopterin <=> Glycolaldehyde + 6-(Hydroxymethyl)-7,8-dihydropterin (R03504, EC 4.1.2.25). Catalysed by 7,8-dihydroneopterin aldolase/epimerase/oxygenase: A3862_28390.
L-Gulonate => L-Gulono-1,4-lactone. L-Gulono-1,4-lactone + H2O <=> L-Gulonate (R02933, EC 3.1.1.17). Catalysed by gluconolactonase: A3862_20225.
3-Amino-2-oxopropyl phosphate => Pyridoxine phosphate. 3-Amino-2-oxopropyl phosphate + 1-Deoxy-D-xylulose 5-phosphate <=> Pyridoxine phosphate + Orthophosphate + 2 H2O (R05838, EC 2.6.99.2). Catalysed by pyridoxine 5-phosphate synthase: A3862_14175.
3-Methyl-2-oxobutanoic acid => 2-Dehydropantoate. 5,10-Methylenetetrahydrofolate + 3-Methyl-2-oxobutanoic acid + H2O <=> Tetrahydrofolate + 2-Dehydropantoate (R01226, EC 2.1.2.11). Catalysed by 3-methyl-2-oxobutanoate hydroxymethyltransferase: A3862_21130.
L-Glutamine => Carbamoyl phosphate. 2 ATP + L-Glutamine + HCO3- + H2O <=> 2 ADP + Orthophosphate + L-Glutamate + Carbamoyl phosphate (R00575, EC 6.3.5.5). Catalysed by carbamoyl-phosphate synthase large subunit: A3862_28095.
Carbamoyl phosphate => N-Carbamoyl-L-aspartate. Carbamoyl phosphate + L-Aspartate <=> Orthophosphate + N-Carbamoyl-L-aspartate (R01397, EC 2.1.3.2). Catalysed by aspartate carbamoyltransferase catalytic subunit: A3862_25535.
N-Carbamoyl-L-aspartate => (S)-Dihydroorotate. (S)-Dihydroorotate + H2O <=> N-Carbamoyl-L-aspartate (R01993, EC 3.5.2.3). Catalysed by dihydroorotase: A3862_15190.
Dethiobiotin => Biotin. Dethiobiotin + Sulfur donor + 2 S-Adenosyl-L-methionine + 2 e- + 2 H+ <=> Biotin + 2 L-Methionine + 2 5'-Deoxyadenosine (R01078, EC 2.8.1.6). Catalysed by biotin synthase: A3862_05800.
(8S)-3',8-Cyclo-7,8-dihydroguanosine 5'-triphosphate => Precursor Z. (8S)-3',8-Cyclo-7,8-dihydroguanosine 5'-triphosphate + H2O <=> Precursor Z + Diphosphate (R11372, EC 4.6.1.17). Catalysed by cyclic pyranopterin monophosphate synthase: A3862_16460.
Molybdopterin => Adenylated molybdopterin. ATP + Molybdopterin <=> Diphosphate + Adenylated molybdopterin (R09726, EC 2.7.7.75). Catalysed by molybdopterin adenylyltransferase: A3862_13095.
3-Aminopropanal => beta-Alanine. 3-Aminopropanal + NAD+ + H2O <=> beta-Alanine + NADH + H+ (R00904, EC 1.2.1.3). Catalysed by aldehyde dehydrogenase (NAD+): A3862_07665.
UMP <=> UDP. ATP + UMP <=> ADP + UDP (R00158, EC 2.7.4.22). Catalysed by uridylate kinase: A3862_14220.
Tetrahydrofolate => 5,10-Methylenetetrahydrofolate. 5,10-Methylenetetrahydrofolate + Glycine + H2O <=> Tetrahydrofolate + L-Serine (R00945, EC 2.1.2.1). Catalysed by glycine hydroxymethyltransferase: glyA (A3862_11655).
Chorismate => 4-Amino-4-deoxychorismate. Chorismate + L-Glutamine <=> 4-Amino-4-deoxychorismate + L-Glutamate (R01716, EC 2.6.1.85). Catalysed by para-aminobenzoate synthetase component I: A3862_22685.
GTP => 7,8-Dihydroneopterin 3'-triphosphate. GTP + H2O <=> 7,8-Dihydroneopterin 3'-triphosphate + Formate (R00424, EC 3.5.4.16). Catalysed by GTP cyclohydrolase IA: A3862_08175.
7,8-Dihydroneopterin 3'-triphosphate => 6-Pyruvoyltetrahydropterin. 7,8-Dihydroneopterin 3'-triphosphate <=> 6-Pyruvoyltetrahydropterin + Triphosphate (R04286, EC 4.2.3.12). Catalysed by 6-pyruvoyltetrahydropterin/6-carboxytetrahydropterin synthase: A3862_21100.
Thiamine => 5-(2-Hydroxyethyl)-4-methylthiazole + 4-Amino-5-hydroxymethyl-2-methylpyrimidine. Thiamine + H2O <=> 4-Amino-5-hydroxymethyl-2-methylpyrimidine + 5-(2-Hydroxyethyl)-4-methylthiazole + H+ (R02133, EC 3.5.99.2). Catalysed by thiaminase (transcriptional activator TenA): A3862_14485.
Enzyme N6-(dihydrolipoyl)lysine <=> Enzyme N6-(lipoyl)lysine. Enzyme N6-(dihydrolipoyl)lysine + NAD+ <=> Enzyme N6-(lipoyl)lysine + NADH + H+ (R07618, EC 1.8.1.4). Catalysed by dihydrolipoyl dehydrogenase: A3862_02640, A3862_12865, A3862_25610, A3862_25945.

The pathway described above: Biosynthesis of cofactors - Methylobacterium sp. XJLW
KEGG pathway metx01240
Class: Pathway map

## Modules complete in this genome
Adenine ribonucleotide biosynthesis, IMP => ADP,ATP (M00049)
Coenzyme A biosynthesis, pantothenate => CoA (M00120)
Biotin biosynthesis, pimeloyl-ACP/CoA => biotin (M00123)
Lipoic acid biosynthesis, plants and bacteria, octanoyl-ACP => dihydrolipoyl-E2/H (M00881)
